Lactobacillus harbinensis DSM 16991 (Tjmoutinho/Lactobacillus): Fatty Acid Degradation
Organism: Schleiferilactobacillus harbinensis DSM 16991
3 reactions and 7 genes.
The model file names no subsystems; reactions are grouped by the subsystem or pathway that their identifiers have in BiGG, VMH, KEGG or MetaCyc, so a group may be only a fragment of its pathway.

1. (S)-3-Hydroxybutanoyl-CoA:NAD+ oxidoreductase, EC 1.1.1.211, 1.1.1.35
   NAD + (S)-3-Hydroxybutyryl-CoA ⇌ NADH + H+ + Acetoacetyl-CoA  (cytosol)
   Genes: (1122147_._3_._peg_._1519 or 1122147_._3_._peg_._1520) or (1122147_._3_._peg_._1519 or 1122147_._3_._peg_._1520)

2. Acetyl-CoA:acetyl-CoA C-acetyltransferase, EC 2.3.1.9
   2 Acetyl-CoA ⇌ CoA + Acetoacetyl-CoA  (cytosol)
   Genes: 1122147_._3_._peg_._423 or 1122147_._3_._peg_._423

3. primary_alcohol:NAD+ oxidoreductase, EC 1.1.1.1, 1.1.1.71
   NAD + 1-Alcohol ⇌ NADH + H+ + RCHO  (cytosol)
   Genes: 1122147_._3_._peg_._1027 or 1122147_._3_._peg_._1358 or 1122147_._3_._peg_._1655 or 1122147_._3_._peg_._2594